Nicotinate and nicotinamide metabolism in Lactobacillus gasseri 130918
Subsystem of Lactobacillus gasseri 130918 (Tjmoutinho/Lactobacillus), a genome-scale metabolic model of Lactobacillus gasseri 130918. It holds 8 reactions and 8 genes.
The model file names no subsystems; reactions are grouped by the subsystem or pathway that their identifiers have in BiGG, VMH, KEGG or MetaCyc, so a group may be only a fragment of its pathway.

- H2O + Nicotinamide → NH3 + Niacin in the cytosol. Nicotinamide amidohydrolase (EC 3.5.1.19, 3.5.1.4), encoded by 1403312_._3_._peg_._1023 or 1403312_._3_._peg_._1845.
- PPi + Nicotinate ribonucleotide ⇌ PRPP + Niacin in the cytosol. Nicotinate D-ribonucleotide:diphosphate phosphoribosyltransferase (EC 2.4.2.11), encoded by 1403312_._3_._peg_._376.
- H+ + PRPP + Quinolinate → CO2 + PPi + Nicotinate ribonucleotide in the cytosol. Nicotinate-nucleotide:pyrophosphate phosphoribosyltransferase (carboxylating) (EC 2.4.2.19), encoded by 1403312_._3_._peg_._252.
- ATP + Nicotinate ribonucleotide ⇌ PPi + Deamido-NAD in the cytosol. ATP:nicotinamide-nucleotide adenylyltransferase (EC 2.7.7.1, 2.7.7.18), encoded by 1403312_._3_._peg_._468 or 1403312_._3_._peg_._468.
- ATP + NH3 + Deamido-NAD → NAD + PPi + AMP + 2 H+ in the cytosol. deamido-NAD+:ammonia ligase (AMP-forming) (EC 6.3.1.5, 6.3.5.1), encoded by 1403312_._3_._peg_._377.
- ATP + N-Ribosylnicotinamide ⇌ ADP + H+ + Nicotinamide ribonucleotide in the cytosol. ATP:N-ribosylnicotinamide 5'-phosphotransferase (EC 2.7.1.22), encoded by 1403312_._3_._peg_._1109.
- ATP + Nicotinamide ribonucleotide ⇌ NAD + PPi in the cytosol. ATP:nicotinamide-nucleotide adenylyltransferase (EC 2.7.7.1, 2.7.7.18), encoded by 1403312_._3_._peg_._468.
- ATP + NAD ⇌ NADP + ADP + H+ in the cytosol. ATP:NAD+ 2'-phosphotransferase (EC 2.7.1.23), encoded by 1403312_._3_._peg_._518.

Genes: 1403312_._3_._peg_._252, 1403312_._3_._peg_._1023, 1403312_._3_._peg_._1845, 1403312_._3_._peg_._468, 1403312_._3_._peg_._376, 1403312_._3_._peg_._1109, 1403312_._3_._peg_._518, 1403312_._3_._peg_._377